One subsystem of 515619.6 (emmamglass/PATHGENN), a genome-scale metabolic model of Agathobacter rectalis ATCC 33656: 8 reactions and 14 genes.
The model file names no subsystems; reactions are grouped by the subsystem or pathway that their identifiers have in BiGG, VMH, KEGG or MetaCyc, so a group may be only a fragment of its pathway.
Gene identifiers with a prefix, such as rto:RTO_02770, appear to be sequence matches in KEGG and can belong to other species.

1. Digalactosyl-diacylglycerol galactohydrolase, EC 3.2.1.22
   2,3-Di-O-acyl-1-O-(6-O-alpha-D-galactosyl-beta-D-galactosyl)-D- glycerol + H2O <=> MGDG + alpha-D-Galactose  (cytosol)
   Genes: rto:RTO_02770 or ere:EUBREC_0489 or ere:EUBREC_3387

2. Monoacylglycerol Acylhydrolase, EC 3.1.1.23, 3.1.1.79
   Glyceride + H2O <=> Carboxylic acid + H+ + Glycerol  (cytosol)
   Genes: hau:Haur_2956

3. ATP:glycerol 3-phosphotransferase, EC 2.7.1.30
   ATP + Glycerol <=> ADP + H+ + Glycerol-3-phosphate  (cytosol)
   Genes: ere:EUBREC_2589

4. Sn-Glycerol-3-Phosphate Phosphohydrolase, EC 3.1.3.21
   Glycerol-3-phosphate + H2O => Glycerol + Phosphate  (cytosol)
   Genes: apak:AP3564_14910 or serj:SGUI_0161

5. Phosphatidylglycerol:Membrane-Derived-Oligosaccharide-D-Glucose Glycerophosphotransferase, EC 2.7.8.20
   Diglucosyl-diacylglycerol + Phosphatidylglycerol <=> Glycerophosphoglycoglycerolipid + 1,2-Diacyl-sn-glycerol  (cytosol)
   Genes: pmat:BBI11_05150 or pll:I858_003805 or tsg:HLK68_00145

6. ATP:1,2-diacylglycerol 3-phosphotransferase, EC 2.7.1.107
   ATP + 1,2-Diacyl-sn-glycerol <=> 1,2-diacyl-sn-glycerol 3-phosphate + ADP + H+  (cytosol)
   Genes: apr:Apre_0330 or csci:HDCHBGLK_00663 or ere:EUBREC_0664

7. UDPglucose:1,2-diacylglycerol 3-D-glucosyltransferase, EC 2.4.1.157, 2.4.1.336
   UDP-glucose + 1,2-Diacyl-sn-glycerol <=> Glcbeta1->3acyl2Gro + UDP  (cytosol)
   Genes: ere:EUBREC_2007

8. Diglucosyl diacylglycerol synthase, EC 2.4.1.-, 2.4.1.315
   Glcbeta1->3acyl2Gro + UDP-glucose <=> Diglucosyl-diacylglycerol + UDP  (cytosol)
   Genes: ere:EUBREC_2007

Genes: pmat:BBI11_05150, pll:I858_003805, tsg:HLK68_00145, apr:Apre_0330, csci:HDCHBGLK_00663, ere:EUBREC_0664, rto:RTO_02770, ere:EUBREC_0489, ere:EUBREC_3387, ere:EUBREC_2007, apak:AP3564_14910, serj:SGUI_0161, hau:Haur_2956, ere:EUBREC_2589

Subsystem: Glycerolipid metabolism